Lactobacillus casei strain BM-LC14617 (Tjmoutinho/Lactobacillus): Peptidoglycan biosynthesis
Organism: Lacticaseibacillus casei
7 reactions and 5 genes.
The model file names no subsystems; reactions are grouped by the subsystem or pathway that their identifiers have in BiGG, VMH, KEGG or MetaCyc, so a group may be only a fragment of its pathway.

1. UDP-N-acetylmuramoyl-L-alanyl-D-glutamate:L-lysine gamma-ligase (ADP-forming), EC 6.3.2.7
   ATP + L-Lysine + UDP-N-acetylmuramoyl-L-alanyl-D-glutamate <=> ADP + Phosphate + H+ + UDP-N-acetylmuramoyl-L-alanyl-D-glutamyl-L-lysine  (cytosol)
   Genes: 1582__SBML_DOT1SBML_DOT__peg_._2072

2. Undecaprenyl-diphosphate phosphohydrolase, EC 3.6.1.27
   H2O + Bactoprenyl diphosphate => Phosphate + 2 H+ + Undecaprenylphosphate  (cytosol)
   Genes: 1582__SBML_DOT1SBML_DOT__peg_._588

3. UDPMurAc(oyl-L-Ala-D-gamma-Glu-L-Lys-D-Ala-D-Ala):undecaprenyl-phosphate phospho-N-acetylmuramoyl-pentapeptide-transferase, EC 2.7.8.13
   Undecaprenylphosphate + UDPMurAc(oyl-L-Ala-D-gamma-Glu-L-Lys-D-Ala-D-Ala) <=> UMP + MurAc(oyl-L-Ala-D-gamma-Glu-L-Lys-D-Ala-D-Ala)-diphospho- undecaprenol  (cytosol)
   Genes: 1582__SBML_DOT1SBML_DOT__peg_._1036

4. UDP-N-acetylmuramoyl-L-alanyl-gamma-D-glutamyl-meso-2,6-diaminopimeloyl-D-alanyl-D-alanine:undecaprenyl-phosphate phospho-N-acetylmuramoyl-pentapeptide-transferase, EC 2.7.8.13
   Undecaprenylphosphate + UDP-N-acetylmuramoyl-L-alanyl-D-glutamyl-6-carboxy-L-lysyl-D-alanyl- D-alanine <=> UMP + Undecaprenyl-diphospho-N-acetylmuramoyl-L-alanyl-D-glutamyl-meso-2-6-diaminopimeloyl-D-alanyl-D-alanine  (cytosol)
   Genes: 1582__SBML_DOT1SBML_DOT__peg_._1036

5. UDP-N-acetyl-D-glucosamine:undecaprenyl-diphospho-N-acetylmuramoyl-L-alanyl-gamma-D-glutamyl-meso-2,6-diaminopimeloyl-D-alanyl-D-alanine 4-beta-N-acetylglucosaminlytransferase, EC 2.4.1.227
   UDP-N-acetylglucosamine + Undecaprenyl-diphospho-N-acetylmuramoyl-L-alanyl-D-glutamyl-meso-2-6-diaminopimeloyl-D-alanyl-D-alanine <=> UDP + Undecaprenyl-diphospho-N-acetylmuramoyl--N-acetylglucosamine-L-ala-D-glu-meso-2-6-diaminopimeloyl-D-ala-D-ala  (cytosol)
   Genes: 1582__SBML_DOT1SBML_DOT__peg_._1038

6. UDP-N-acetyl-D-glucosamine:N-acetyl-alpha-D-muramyl(oyl-L-Ala-gamma-D-Glu-L-Lys-D-Ala-D-Ala)-diphosphoundecaprenol 4-beta-N-acetylglucosaminlytransferase, EC 2.4.1.227
   UDP-N-acetylglucosamine + MurAc(oyl-L-Ala-D-gamma-Glu-L-Lys-D-Ala-D-Ala)-diphospho- undecaprenol <=> UDP + Undecaprenyl-diphospho-N-acetylmuramoyl-(N-acetylglucosamine)-L-alanyl-gamma-D-glutamyl-L-lysyl-D-alanyl-D-alanine  (cytosol)
   Genes: 1582__SBML_DOT1SBML_DOT__peg_._1038

7. Undecaprenyl-diphospho-N-acetylmuramoyl-(N-acetylglucosamine)-L-alanyl-gamma-D-glutamyl-L-lysyl-D-alanyl-D-alanine:ammonia ligase (ADP-forming), EC 6.3.5.-
   ATP + NH3 + Undecaprenyl-diphospho-N-acetylmuramoyl-(N-acetylglucosamine)-L-alanyl-gamma-D-glutamyl-L-lysyl-D-alanyl-D-alanine => ADP + Phosphate + H+ + Undecaprenyl-diphospho-N-acetylmuramoyl-(N-acetylglucosamine)-L-alanyl-D-isoglutaminyl-L-lysyl-D-alanyl-D-alanine  (cytosol)
   Genes: 1582__SBML_DOT1SBML_DOT__peg_._2596